Lactobacillus reuteri mlc3 (Tjmoutinho/Lactobacillus): D-Glutamine and D-glutamate metabolism
Organism: Limosilactobacillus reuteri subsp. pararodentium
3 reactions and 4 genes.
The model file names no subsystems; reactions are grouped by the subsystem or pathway that their identifiers have in BiGG, VMH, KEGG or MetaCyc, so a group may be only a fragment of its pathway.

- L-Glutamate <=> D-Glutamate in the cytosol. glutamate racemase (EC 5.1.1.3), encoded by (863369_._3_._peg_._1509 or 863369_._3_._peg_._1776) or 863369_._3_._peg_._1827.
- ATP + D-Glutamate + UDP-N-acetylmuramoyl-L-alanine => ADP + Phosphate + H+ + UDP-N-acetylmuramoyl-L-alanyl-D-glutamate in the cytosol. UDP-N-acetylmuramoyl-L-alanine:D-glutamate ligase(ADP-forming) (EC 6.3.2.9), encoded by 863369_._3_._peg_._1848.
- ATP + L-Alanine + UDP-MurNAc => ADP + Phosphate + H+ + UDP-N-acetylmuramoyl-L-alanine in the cytosol. UDP-N-acetylmuramate:L-alanine ligase (ADP-forming) (EC 6.3.2.8), no gene assigned.

Genes: 863369_._3_._peg_._1848, 863369_._3_._peg_._1509, 863369_._3_._peg_._1776, 863369_._3_._peg_._1827